Pathway: Degradation of aromatic compounds - Hymenobacter sublimis
KEGG pathway hsb01220
Organism: Hymenobacter sublimis (Prokaryotes > Bacteria > Bacteroidota > Hymenobacter)
Derived from the reference map by orthology, which does not show that the pathway is active here.
Only part of this genome's gene assignments is listed here.
Class: Pathway map

## Reactions
- Catechol => 2-Hydroxymuconate semialdehyde. Catechol + Oxygen <=> 2-Hydroxymuconate semialdehyde (R00816, EC 1.13.11.2). Catalysed by catechol 2,3-dioxygenase: MWH26_19795.
- 2-Hydroxymuconate semialdehyde => 2-Hydroxymuconate. 2-Hydroxymuconate semialdehyde + NAD+ + H2O <=> 2-Hydroxymuconate + NADH + H+ (R02762, EC 1.2.1.85). Catalysed by aminomuconate-semialdehyde/2-hydroxymuconate-6-semialdehyde dehydrogenase: MWH26_18750.
- 4-Methylcatechol => 2-Hydroxy-5-methyl-cis,cis-muconic semialdehyde. 4-Methylcatechol + Oxygen <=> 2-Hydroxy-5-methyl-cis,cis-muconic semialdehyde (R05295, EC 1.13.11.2). Catalysed by catechol 2,3-dioxygenase: MWH26_19795.
- 2-Hydroxy-5-methyl-cis,cis-muconic semialdehyde => 2-Hydroxy-5-methyl-cis,cis-muconate. 2-Hydroxy-5-methyl-cis,cis-muconic semialdehyde + NAD+ + H2O <=> 2-Hydroxy-5-methyl-cis,cis-muconate + NADH + H+ (R05353, EC 1.2.1.85). Catalysed by aminomuconate-semialdehyde/2-hydroxymuconate-6-semialdehyde dehydrogenase: MWH26_18750.
- 2-Carboxy-2,5-dihydro-5-oxofuran-2-acetate => 2-Oxo-2,3-dihydrofuran-5-acetate. 2-Carboxy-2,5-dihydro-5-oxofuran-2-acetate <=> 2-Oxo-2,3-dihydrofuran-5-acetate + CO2 (R03470, EC 4.1.1.44). Catalysed by 4-carboxymuconolactone decarboxylase: MWH26_19975.
- 2,3-Dihydroxytoluene => 2-Hydroxy-6-keto-2,4-heptadienoate. 2,3-Dihydroxytoluene + Oxygen <=> 2-Hydroxy-6-keto-2,4-heptadienoate (R04089, EC 1.13.11.2). Catalysed by catechol 2,3-dioxygenase: MWH26_19795.
- epsilon-Caprolactone => 6-Hydroxyhexanoic acid. epsilon-Caprolactone + H2O <=> 6-Hydroxyhexanoic acid (R03751, EC 3.1.1.17, 3.1.1.83). Catalysed by gluconolactonase: MWH26_19030; epsilon-lactone hydrolase: MWH26_11500.
- 3-Vinylcatechol => 2-Hydroxy-6-oxoocta-2,4,7-trienoate. 3-Vinylcatechol + Oxygen <=> 2-Hydroxy-6-oxoocta-2,4,7-trienoate (R05404, EC 1.13.11.2). Catalysed by catechol 2,3-dioxygenase: MWH26_19795.
- (4R,7R)-4-Isopropenyl-7-methyl-2-oxo-oxepanone => (3R)-6-Hydroxy-3-isopropenyl-heptanoate. (4R,7R)-4-Isopropenyl-7-methyl-2-oxo-oxepanone + H2O <=> (3R)-6-Hydroxy-3-isopropenyl-heptanoate (R06390, EC 3.1.1.83). Catalysed by epsilon-lactone hydrolase: MWH26_11500.
